A KEGG organism pathway
Organism: Pseudomonas simiae PICF7 (Prokaryotes > Bacteria > other Gammaproteobacteria > Pseudomonas)
Projected from a reference pathway through KEGG orthologs, so not all of it need apply to this organism.
Only part of this genome's gene assignments is listed here.

[Reactions]
* L-Asparagine => L-Aspartate. L-Asparagine + H2O <=> L-Aspartate + Ammonia (R00485, EC 3.5.1.1). Catalysed by L-asparaginase: PFLUOLIPICF708650.
* 3-Cyano-L-alanine => gamma-Glutamyl-beta-cyanoalanine. 3-Cyano-L-alanine + L-Glutamate <=> gamma-Glutamyl-beta-cyanoalanine + H2O (R03970, EC 2.3.2.2). Catalysed by gamma-glutamyltranspeptidase / glutathione hydrolase: PFLUOLIPICF704830, PFLUOLIPICF718230.
* 3-Aminopropiononitrile => gamma-Glutamyl-beta-aminopropiononitrile. 3-Aminopropiononitrile + L-Glutamate <=> gamma-Glutamyl-beta-aminopropiononitrile + H2O (R03971, EC 2.3.2.2). Catalysed by gamma-glutamyltranspeptidase / glutathione hydrolase: PFLUOLIPICF704830, PFLUOLIPICF718230.

The pathway described above: Cyanoamino acid metabolism - Pseudomonas simiae PICF7
KEGG pathway pff00460
Class: Metabolism > Metabolism of other amino acids
